One subsystem of AGORA2 Escherichia coli B354, a genome-scale metabolic model of Escherichia coli B354, version 2.01: 12 reactions and 24 genes.

- L-cysteinylglycine + H2O → L-cysteine + Glycine in the cytosol. Alanyl Aminopeptidase (Cys-Gly) (EC 3.4.11.1, 3.4.11.2, 3.4.11.23, 3.4.13.-, 3.4.13.18), encoded by (WP_071985274.1 or WP_001018193.1 or ECEG_RS19330) or ECEG_RS20685 or ECEG_RS08510 or ECEG_RS15530 or ECEG_RS18695 or ECEG_RS0122375 or (ECEG_RS07775 or WP_000133561.1) or (ECEG_RS0122375 or ECEG_RS20520). Rhea 28786; KEGG R00899; MetaNetX MNXR95828.
- ATP + L-cysteine + L-glutamate → ADP + gamma-L-Glutamyl-L-cysteine + H+ + phosphate in the cytosol. Gamma-Glutamylcysteine Synthetase (EC 6.3.2.2), encoded by WP_000611777.1 or ECEG_RS06570 or WP_001130628.1. Rhea 13288; KEGG R00894; MetaNetX MNXR100074.
- ATP + gamma-L-Glutamyl-L-cysteine + Glycine → ADP + Reduced glutathione + H+ + phosphate in the cytosol. Glutathione Synthetase (EC 6.3.2.3), encoded by WP_000593273.1 or ECEG_RS05290. Rhea 13560; KEGG R00497; MetaNetX MNXR100450.
- 15(S)-HPETE(1-) + 2 Reduced glutathione ⇌ Oxidized glutathione + H2O + (15S)-15-Hydroxy-5,8,11-cis-13-trans-eicosatetraenoate in the cytosol. Glutathione: 15-HPETE oxidoreductase, encoded by ECEG_RS12170 or WP_001154187.1.
- 2 Reduced glutathione + NADP+ ⇌ Oxidized glutathione + H+ + NADPH in the cytosol. glutathione disulfide reductase (EC 1.8.1.7), encoded by ECEG_RS02580. MetaNetX MNXR2826.
- 2 Reduced glutathione + Hydrogen peroxide → Oxidized glutathione + 2 H2O in the cytosol. Glutathione Peroxidase (EC 1.11.1.9), encoded by (WP_001154187.1 or ECEG_RS12170) or (ECEG_RS12170 or WP_001154187.1). MetaNetX MNXR2828.
- (gamma-Glutamylcysteine)n-glycine + Reduced glutathione ⇌ [Glu(-Cys)]n+1-Gly + Glycine in the cytosol. Glutathione:poly(4-glutamyl-cysteinyl)glycine 4-glutamylcysteinyltransferase, encoded by WP_000595107.1.
- 5-oxoprolinate + ATP + 2 H2O → ADP + L-glutamate + H+ + phosphate in the cytosol. 5-Oxoproline Amidohydrolase (ATP-Hydrolysing) (Ir) (EC 3.5.2.9), encoded by WP_000105566.1 or ECEG_RS05335. MetaNetX MNXR33124.
- L-3-Cyanoalanine + L-glutamate + H+ ⇌ gamma-Glutamyl-beta-cyanoalanine + H2O in the cytosol. (5-Glutamyl)-peptide:amino-acid 5-glutamyltransferase (EC 2.3.2.2), encoded by ECEG_RS02845. MetaNetX MNXR74185.
- L-3-Cyanoalanine + L-glutamate + 2 H+ → gamma-Glutamyl-3-aminopropiononitrile + CO2 + H2O in the cytosol. (5-Glutamyl)-peptide:amino-acid 5-glutamyltransferase (EC 2.3.2.2), encoded by ECEG_RS02845. MetaNetX MNXR79647.
- L-cysteinylglycine + L-glutamate → Reduced glutathione + H2O in the cytosol. Gamma-glutamyltransferase (EC 2.3.2.2), encoded by ECEG_RS02845. MetaNetX MNXR31648.
- N1,N8-Bis(glutathionyl)spermidine + Hydroperoxide ⇌ H2O + ROH + Trypanothione disulfide in the cytosol. trypanothione:hydroperoxide oxidoreductase, encoded by WP_001068682.1.

Subsystem: Glutathione metabolism